Cardiolipin Biosynthesis CL(i-12:0/a-21:0/i-20:0/a-13:0) (SMP0050666, PW051574)

Organism: Homo sapiens
Category: Disease

Description:
Cardiolipin (CL) is an important component of the inner mitochondrial membrane where it constitutes about 20% of the total lipid composition. It is essential for the optimal function of numerous enzymes that are involved in mitochondrial energy metabolism. (Wikipedia) Cardiolipin biosynthesis occurs mainly in the mitochondria, but there also exists an alternative synthesis route for CDP-diacylglycerol that takes place in the endoplasmic reticulum. This second route may supplement this pathway. All membrane-localized enzymes are coloured dark green in the image. First, dihydroxyacetone phosphate (or glycerone phosphate) from glycolysis is used by the cytosolic enzyme glycerol-3-phosphate dehydrogenase [NAD(+)] to synthesize sn-glycerol 3-phosphate. Second, the mitochondrial outer membrane enzyme glycerol-3-phosphate acyltransferase esterifies an acyl-group to the sn-1 position of sn-glycerol 3-phosphate to form 1-acyl-sn-glycerol 3-phosphate (lysophosphatidic acid or LPA). Third, the enzyme 1-acyl-sn-glycerol-3-phosphate acyltransferase converts LPA into phosphatidic acid (PA or 1,2-diacyl-sn-glycerol 3-phosphate) by esterifying an acyl-group to the sn-2 position of the glycerol backbone. PA is then transferred to the inner mitochondrial membrane to continue cardiolipin synthesis. Fourth, magnesium-dependent phosphatidate cytidylyltransferase catalyzes the conversion of PA into CDP-diacylglycerol. Fifth, CDP-diacylglycerol--glycerol-3-phosphate 3-phosphatidyltransferase synthesizes phosphatidylglycerophosphate (PGP). Sixth, phosphatidylglycerophosphatase and protein-tyrosine phosphatase dephosphorylates PGP to form phosphatidylglycerol (PG). Last, cardiolipin synthase catalyzes the synthesis of cardiolipin by transferring a phosphatidyl group from a second CDP-diacylglycerol to PG. It requires a divalent metal cation cofactor. Newly synthesized cardiolipins undergo remodeling, a process carried out by the enzyme tafazzin. A mutated tafazzin gene disrupts this post-synthetic remodeling and causes Barth syndrome (BTHS), an X-linked human disease (PMID: 16973164). BTHS patients seem to lack acyl specificity and consequently, many potential cardiolipin species can exist (PMID: 16226238).

Steps:
1. NADH + Dihydroxyacetone phosphate + Hydrogen Ion => NAD + Glycerol 3-phosphate; catalyst: Glycerol-3-phosphate dehydrogenase [NAD(+)], cytoplasmic (GPD1)
2. Isododecanoyl-CoA + Glycerol 3-phosphate => Coenzyme A + LPA(i-12:0/0:0); catalyst: Glycerol-3-phosphate acyltransferase 1, mitochondrial (GPAM)
3. LPA(i-12:0/0:0) + Anteisoheneicosanoyl-CoA => Coenzyme A + PA(i-12:0/a-21:0); catalyst: 1-acyl-sn-glycerol-3-phosphate acyltransferase epsilon (AGPAT5)
4. Cytidine triphosphate + PA(i-12:0/a-21:0) => CDP-DG(i-12:0/a-21:0) + Pyrophosphate; catalyst: Phosphatidate cytidylyltransferase 2 (CDS2); EC 2.7.7.41
5. CDP-DG(i-12:0/a-21:0) + Glycerol 3-phosphate => Cytidine monophosphate + PGP(i-12:0/a-21:0); catalyst: CDP-diacylglycerol--glycerol-3-phosphate 3-phosphatidyltransferase, mitochondrial (PGS1); EC 2.7.8.5
6. Water + PGP(i-12:0/a-21:0) => Phosphate + PG(i-12:0/a-21:0); catalyst: Phosphatidylglycerophosphatase and protein-tyrosine phosphatase 1 (PTPMT1)
7. CDP-DG(i-20:0/a-13:0) + PG(i-12:0/a-21:0) => Cytidine monophosphate + CL(i-12:0/a-21:0/i-20:0/a-13:0); catalyst: Cardiolipin synthase (CRLS1)

Linked pathways:
Glycolysis via Dihydroxyacetone phosphate

Proteins:
Phosphatidate cytidylyltransferase 2 (CDS2, O95674); Cardiolipin synthase (CRLS1, Q9UJA2); CDP-diacylglycerol--glycerol-3-phosphate 3-phosphatidyltransferase, mitochondrial (PGS1, Q32NB8); Glycerol-3-phosphate acyltransferase 1, mitochondrial (GPAM, Q9HCL2); Glycerol-3-phosphate dehydrogenase [NAD(+)], cytoplasmic (GPD1, P21695); Phosphatidylglycerophosphatase and protein-tyrosine phosphatase 1 (PTPMT1, Q8WUK0); 1-acyl-sn-glycerol-3-phosphate acyltransferase epsilon (AGPAT5, Q9NUQ2)

Metabolites:
Anteisoheneicosanoyl-CoA; CDP-DG(i-12:0/a-21:0); CDP-DG(i-20:0/a-13:0); CL(i-12:0/a-21:0/i-20:0/a-13:0); Coenzyme A; Cytidine monophosphate; Cytidine triphosphate; Dihydroxyacetone phosphate; Glycerol 3-phosphate; Hydrogen Ion; Isododecanoyl-CoA; LPA(i-12:0/0:0); NAD; NADH; PA(i-12:0/a-21:0); PG(i-12:0/a-21:0); PGP(i-12:0/a-21:0); Phosphate; Pyrophosphate; Water

References:
PMID 16678169, PMID 21173190, PMID 22409430, PMID 18238778, PMID 16460752, PMID 24549054, PMID 7772607, PMID 14702039, PMID 17974005